A KEGG organism pathway
Organism: Synechococcus sp. CBW1002 (Prokaryotes > Bacteria > Cyanobacteriota > Synechococcus)
Derived from the reference map by orthology, which does not show that the pathway is active here.
Only part of this genome's gene assignments is listed here.

Genes:
* ligA (H8F24_04400): DNA ligase (NAD+) [K01972; EC 6.5.1.2]
* ligA (H8F24_17470): DNA ligase (NAD+) [K01972; EC 6.5.1.2]
* polA (H8F24_18220): DNA polymerase I [K02335; EC 2.7.7.7]
* uvrA (H8F24_05420): excinuclease ABC subunit A [K03701]
* uvrB (H8F24_06590): excinuclease ABC subunit B [K03702]
* uvrC (H8F24_16305): excinuclease ABC subunit C [K03703]
* mfd (H8F24_16950): transcription-repair coupling factor (superfamily II helicase) [K03723; EC 5.6.2.4]

The pathway described above: Nucleotide excision repair - Synechococcus sp. CBW1002
KEGG pathway synz03420
Class: Genetic Information Processing > Replication and repair
